One subsystem of Model Exported from COBRA Toolbox (Ampholyt/ppa-yli-comparison), a genome-scale metabolic model of Yarrowia lipolytica CLIB122: 123 reactions and 22 genes.

1. 4-Hydroxybenzoate mitochondrial transport
   4-Hydroxybenzoate [cytoplasm] <=> 4-Hydroxybenzoate [mitochondrion]

2. glycoaldehyde mitochondrial transport
   Glycolaldehyde [cytoplasm] <=> Glycolaldehyde [mitochondrion]

3. O-acetylcarnintine transport into mitochondria via diffusion
   O-Acetylcarnitine [cytoplasm] => O-Acetylcarnitine [mitochondrion]

4. L-carnitine transport out of mitochondria via diffusion
   Carnitine [mitochondrion] => Carnitine [cytoplasm]
   Genes: YALI0C07678g

5. carnithine-acetylcarnithine carrier, mitochondrial
   O-Acetylcarnitine [cytoplasm] + Carnitine [mitochondrion] => Carnitine [cytoplasm] + O-Acetylcarnitine [mitochondrion]

6. Isoleucine transport from cytosol to mitochondria
   L-Isoleucine [cytoplasm] => L-Isoleucine [mitochondrion]
   Genes: YALI0F19866g and YALI0B16522g

7. L-leucine transport from cytosol to mitochondria
   L-Leucine [cytoplasm] => L-Leucine [mitochondrion]
   Genes: YALI0F19866g and YALI0B16522g

8. O2 transport (diffusion)
   Oxygen [cytoplasm] <=> Oxygen [mitochondrion]

9. Valine reversible mitochondrial transport via proton symport
   H+ [cytoplasm] + L-Valine [cytoplasm] <=> H+ [mitochondrion] + L-Valine [mitochondrion]
   Genes: YALI0F19866g and YALI0B16522g

10. 10-Formyltetrahydrofolate transport
   10-Formyltetrahydrofolate [cytoplasm] <=> 10-Formyltetrahydrofolate [mitochondrion]

11. 2-(alpha-Hydroxyethyl)thiamine diphosphate transport
   2-(alpha-Hydroxyethyl)thiamine diphosphate [cytoplasm] <=> 2-(alpha-Hydroxyethyl)thiamine diphosphate [mitochondrion]

12. (S)-3-Hydroxybutanoyl-CoA transport
   (S)-3-Hydroxybutanoyl-CoA [cytoplasm] <=> (S)-3-Hydroxybutanoyl-CoA [mitochondrion]

13. 5-Formyltetrahydrofolate transport
   5-Formyltetrahydrofolate [cytoplasm] <=> 5-Formyltetrahydrofolate [mitochondrion]

14. Acetoacetyl-CoA transport
   Acetoacetyl-CoA [cytoplasm] <=> Acetoacetyl-CoA [mitochondrion]

15. Acetyl-CoA transport
   Acetyl-CoA [cytoplasm] <=> Acetyl-CoA [mitochondrion]

16. AMP transport
   AMP [cytoplasm] <=> AMP [mitochondrion]

17. Carbamoyl phosphate transport
   Carbamoyl phosphate [cytoplasm] <=> Carbamoyl phosphate [mitochondrion]

18. CDPdiacylglycerol, yeast-specific transport
   CDP-diacylglycerol [cytoplasm] <=> CDP-diacylglycerol [mitochondrion]

19. L-Citrulline transport
   L-Citrulline [cytoplasm] <=> L-Citrulline [mitochondrion]

20. Decanoate (n-C10:0) transport
   Decanoic acid [cytoplasm] => Decanoic acid [mitochondrion]

21. Decanoyl-CoA (n-C10:0CoA) transport
   Decanoyl-CoA [cytoplasm] <=> Decanoyl-CoA [mitochondrion]

22. Dodecanoate (n-C12:0) transport
   Dodecanoic acid [cytoplasm] => Dodecanoic acid [mitochondrion]

23. Dodecanoyl-CoA (n-C12:0CoA) transport
   Lauroyl-CoA [cytoplasm] <=> Lauroyl-CoA [mitochondrion]

24. Lauroyl-CoA transport
   Lauroyl-CoA [cytoplasm] <=> Lauroyl-CoA [mitochondrion]

25. Dihydrolipoamide transport
   Enzyme N6-(dihydrolipoyl)lysine [cytoplasm] <=> Enzyme N6-(dihydrolipoyl)lysine [mitochondrion]

26. Deamino-NAD+ transport
   Deamino-NAD+ [cytoplasm] <=> Deamino-NAD+ [mitochondrion]

27. Flavin adenine dinucleotide oxidized transport
   FAD [cytoplasm] <=> FAD [mitochondrion]

28. L-Glutamate 5-semialdehyde transport
   L-Glutamate 5-semialdehyde [cytoplasm] <=> L-Glutamate 5-semialdehyde [mitochondrion]

29. Glutaryl-CoA transport
   Glutaryl-CoA [cytoplasm] <=> Glutaryl-CoA [mitochondrion]

30. H+ transport
   H+ [cytoplasm] <=> H+ [mitochondrion]

31. Hexadecenoyl-CoA (n-C16:1CoA) transport
   Hexadecenoyl-CoA [cytoplasm] => Hexadecenoyl-CoA [mitochondrion]

32. hexacosanoate (n-C26:0) transport
   hexacosanoate (n-C26:0) [cytoplasm] => hexacosanoate (n-C26:0) [mitochondrion]

33. Hexacosanoyl-CoA (n-C26:0CoA) transport
   Hexacosanoyl-CoA [cytoplasm] <=> Hexacosanoyl-CoA [mitochondrion]

34. Lipoamide transport
   Enzyme N6-(lipoyl)lysine [cytoplasm] <=> Enzyme N6-(lipoyl)lysine [mitochondrion]

35. 5,10-Methenyltetrahydrofolate transport
   5,10-Methenyltetrahydrofolate [cytoplasm] <=> 5,10-Methenyltetrahydrofolate [mitochondrion]

36. 5,10-Methylenetetrahydrofolate transport
   5,10-Methylenetetrahydrofolate [cytoplasm] <=> 5,10-Methylenetetrahydrofolate [mitochondrion]

37. Nicotinamide adenine dinucleotide transport
   NAD+ [cytoplasm] <=> NAD+ [mitochondrion]

38. Nicotinamide adenine dinucleotide - reduced transport
   NADH [cytoplasm] <=> NADH [mitochondrion]

39. Nicotinamide adenine dinucleotide phosphate transport
   NADP+ [cytoplasm] <=> NADP+ [mitochondrion]

40. Nicotinamide adenine dinucleotide phosphate - reduced transport
   NADPH [cytoplasm] <=> NADPH [mitochondrion]

41. Nicotinate D-ribonucleotide transport
   Nicotinate D-ribonucleotide [cytoplasm] <=> Nicotinate D-ribonucleotide [mitochondrion]

42. Octanoyl-CoA (n-C8:0CoA) transport
   Octanoyl-CoA [cytoplasm] <=> Octanoyl-CoA [mitochondrion]

43. Octadecynoyl-CoA (n-C18:2CoA) transport
   Octadecynoyl-CoA [cytoplasm] <=> Octadecynoyl-CoA [mitochondrion]

44. octanoate (n-C8:0) transport
   Octanoic acid [cytoplasm] => Octanoic acid [mitochondrion]

45. Octadecenoyl-CoA (n-C18:1CoA) transport
   Octadecenoyl-CoA [cytoplasm] <=> Octadecenoyl-CoA [mitochondrion]

46. Palmitoyl-CoA (n-C16:0CoA) transport
   Palmitoyl-CoA [cytoplasm] <=> Palmitoyl-CoA [mitochondrion]

47. Diphosphate transport
   Diphosphate [cytoplasm] <=> Diphosphate [mitochondrion]

48. Stearoyl-CoA (n-C18:0CoA) transport
   Stearoyl-CoA [cytoplasm] <=> Stearoyl-CoA [mitochondrion]

49. Succinyl-CoA transport
   Succinyl-CoA [cytoplasm] <=> Succinyl-CoA [mitochondrion]

50. Tetradecanoyl-CoA (n-C14:0CoA) transport
   Tetradecanoyl-CoA [cytoplasm] <=> Tetradecanoyl-CoA [mitochondrion]

51. Tetradecenoyl-CoA (n-C14:1CoA) transport
   Tetradecenoyl-CoA [cytoplasm] <=> Tetradecenoyl-CoA [mitochondrion]

52. 5,6,7,8-Tetrahydrofolate transport
   Tetrahydrofolate [cytoplasm] <=> Tetrahydrofolate [mitochondrion]

53. tetracosanoate (n-C24:0) transport
   MNXM114383 [cytoplasm] => MNXM114383 [mitochondrion]

54. tetracosanoyl-CoA  (n-C24:0CoA) transport
   Tetracosanoyl-CoA [cytoplasm] <=> Tetracosanoyl-CoA [mitochondrion]

55. fatty acid transport
   Tetradecanoic acid [cytoplasm] => Tetradecanoic acid [mitochondrion]

56. Thiamine diphosphate transport, mitochondria
   Thiamin diphosphate [cytoplasm] => Thiamin diphosphate [mitochondrion]

57. Riboflavin reversible mitochondrial transport
   Riboflavin [cytoplasm] <=> Riboflavin [mitochondrion]

58. protoporphyrinogen IX mitochondrial transport
   Protoporphyrinogen IX [cytoplasm] <=> Protoporphyrinogen IX [mitochondrion]

59. phosphate transporter, mitochondrial
   H+ [cytoplasm] + Orthophosphate [cytoplasm] <=> H+ [mitochondrion] + Orthophosphate [mitochondrion]
   Genes: YALI0E31064g and YALI0A15125g and YALI0E23859g

60. ornithine mitochondrial transport via proton antiport
   H+ [cytoplasm] + L-Ornithine [mitochondrion] <=> H+ [mitochondrion] + L-Ornithine [cytoplasm]
   Genes: YALI0B16522g and YALI0B19338g

61. Octadecynoate (n-C18:2) transport in via uniport
   octadecadienoate (n-C18:2) [cytoplasm] => octadecadienoate (n-C18:2) [mitochondrion]

62. Octadecanoate (n-C18:0) transport in via uniport
   Octadecanoic acid [cytoplasm] => Octadecanoic acid [mitochondrion]

63. Octadecenoate (n-C18:1) transport in via uniport
   octadecenoate [cytoplasm] => octadecenoate [mitochondrion]

64. oxaloacetate transport, mitochondrial
   H+ [cytoplasm] + Oxaloacetate [cytoplasm] <=> H+ [mitochondrion] + Oxaloacetate [mitochondrion]

65. NMN mitochondrial transport via proton symport
   H+ [cytoplasm] + Nicotinamide D-ribonucleotide [cytoplasm] <=> H+ [mitochondrion] + Nicotinamide D-ribonucleotide [mitochondrion]

66. NH3 mitochondrial transport
   NH3 [cytoplasm] <=> NH3 [mitochondrion]
   Genes: YALI0E27203g and YALI0F16896g

67. D-lactate transport, mitochondrial
   H+ [cytoplasm] + (R)-Lactate [cytoplasm] <=> H+ [mitochondrion] + (R)-Lactate [mitochondrion]
   Genes: YALI0D24607g

68. D-lactate/pyruvate antiport, mitochondrial
   Pyruvate [mitochondrion] + (R)-Lactate [cytoplasm] <=> Pyruvate [cytoplasm] + (R)-Lactate [mitochondrion]

69. pyruvate mitochondrial transport via proton symport
   H+ [cytoplasm] + Pyruvate [cytoplasm] <=> H+ [mitochondrion] + Pyruvate [mitochondrion]
   Genes: YALI0D24607g

70. all-trans-hexaprenyl diphosphate transport, mitochondrial
   all-trans-Hexaprenyl diphosphate [cytoplasm] <=> all-trans-Hexaprenyl diphosphate [mitochondrion]

71. Hexadecanoate (n-C16:0) transport in via uniport
   Hexadecanoic acid [cytoplasm] => Hexadecanoic acid [mitochondrion]

72. hexadecenoate (n-C16:1) transport in via uniport
   (9Z)-Hexadecenoic acid [cytoplasm] => (9Z)-Hexadecenoic acid [mitochondrion]

73. H2O transport, mitochondrial
   H2O [cytoplasm] <=> H2O [mitochondrion]

74. glycerol-3-phosphate shuttle
   sn-Glycerol 3-phosphate [cytoplasm] => sn-Glycerol 3-phosphate [mitochondrion]

75. glycine mitochondrial transport via proton symport
   H+ [cytoplasm] + Glycine [cytoplasm] <=> H+ [mitochondrion] + Glycine [mitochondrion]
   Genes: YALI0C00451g and YALI0B16522g and YALI0B09537g

76. Glutamate transport (uniporter), mitochondrial
   L-Glutamate [cytoplasm] => L-Glutamate [mitochondrion]
   Genes: YALI0C00451g and YALI0F19866g and YALI0E20713g and YALI0C16522g

77. Dihydropteroate mitochondrial transport via diffusion
   Dihydropteroate [cytoplasm] <=> Dihydropteroate [mitochondrion]

78. dihydroxyacetone phosphate transport, mitochondrial
   Glycerone phosphate [mitochondrion] => Glycerone phosphate [cytoplasm]

79. dhnpt mitochondrial transport
   2-Amino-4-hydroxy-6-(D-erythro-1,2,3-trihydroxypropyl)-7,8-dihydropteridine [cytoplasm] <=> 2-Amino-4-hydroxy-6-(D-erythro-1,2,3-trihydroxypropyl)-7,8-dihydropteridine [mitochondrion]

80. CoA transporter (mitochondrial), irreversible
   CoA [cytoplasm] => CoA [mitochondrion]

81. CO2 transport (diffusion), mitochondrial
   CO2 [cytoplasm] <=> CO2 [mitochondrion]

82. CTP/CMP antiport
   CMP [mitochondrion] => CMP [cytoplasm]

83. ADP/ATP transporter, mitochondrial
   H+ [cytoplasm] + ADP [cytoplasm] + ATP [mitochondrion] => ATP [cytoplasm] + H+ [mitochondrion] + ADP [mitochondrion]
   Genes: YALI0F26323g

84. S-Adenosyl-L-methionine reversible transport, mitochondrial
   S-Adenosyl-L-methionine [cytoplasm] <=> S-Adenosyl-L-methionine [mitochondrion]
   Genes: YALI0B16522g

85. 2-oxodicarboylate transporter, mitochondrial
   2-Oxoglutarate [mitochondrion] <=> 2-Oxoglutarate [cytoplasm]

86. S-adenosyl-L-homocysteine reversible transport, mitochondrial
   S-Adenosyl-L-homocysteine [cytoplasm] <=> S-Adenosyl-L-homocysteine [mitochondrion]
   Genes: YALI0D02629g

87. acetaldehyde mitochondrial diffusion
   Acetaldehyde [mitochondrion] <=> Acetaldehyde [cytoplasm]

88. acetate transport, mitochondrial
   Acetate [cytoplasm] <=> Acetate [mitochondrion]
   Genes: YALI0C23617g

89. 5-Aminolevulinate mitochondrial transport
   5-Aminolevulinate [cytoplasm] <=> 5-Aminolevulinate [mitochondrion]
   Genes: YALI0A19558g

90. 4-Aminobenzoate mitochondrial transport via diffusion
   4-Aminobenzoate [cytoplasm] <=> 4-Aminobenzoate [mitochondrion]

91. 3-Octaprenyl-4-hydroxybenzoate mitochondrial transport
   3-Hexaprenyl-4-hydroxybenzoate [cytoplasm] <=> 3-Hexaprenyl-4-hydroxybenzoate [mitochondrion]

92. 3-Methyl-2-oxopentanoate transport, diffusion, mitochondrial
   (S)-3-Methyl-2-oxopentanoic acid [cytoplasm] <=> (S)-3-Methyl-2-oxopentanoic acid [mitochondrion]

93. 3-methyl-2-oxobutanoate transport, diffusion, mitochondrial
   3-Methyl-2-oxobutanoic acid [cytoplasm] <=> 3-Methyl-2-oxobutanoic acid [mitochondrion]

94. 3-Hexaprenyl-4,5-dihydroxybenzoate transport, mitochondrial
   3-Hexaprenyl-4,5-dihydroxybenzoate [cytoplasm] <=> 3-Hexaprenyl-4,5-dihydroxybenzoate [mitochondrion]

95. 2-oxoadipate transport out of mitochondria via diffusion
   2-Oxoadipate [mitochondrion] => 2-Oxoadipate [cytoplasm]

96. 2obut transporter (mitochondrial)
   2-Oxobutanoate [cytoplasm] <=> 2-Oxobutanoate [mitochondrion]

97. L-lactate transport, mitochondrial
   H+ [cytoplasm] + (S)-Lactate [cytoplasm] <=> H+ [mitochondrion] + (S)-Lactate [mitochondrion]
   Genes: YALI0D24607g

98. alpha-isopropylmalate transport, EC 2.6.1.22
   alpha-Isopropylmalate [cytoplasm] <=> alpha-Isopropylmalate [mitochondrion]
   Genes: YALI0E18238g

99. 2-Dehydropantoate transport
   2-Dehydropantoate [cytoplasm] <=> 2-Dehydropantoate [mitochondrion]

100. Dihydrofolate transport
   Dihydrofolate [cytoplasm] <=> Dihydrofolate [mitochondrion]

101. FAD/FMN antiport
   FAD [cytoplasm] + FMN [mitochondrion] <=> FAD [mitochondrion] + FMN [cytoplasm]

102. GTP/GDP translocase
   GTP [cytoplasm] + GDP [mitochondrion] <=> GDP [cytoplasm] + GTP [mitochondrion]

103. L-lysine transport
   L-Lysine [cytoplasm] <=> L-Lysine [mitochondrion]

104. Pantetheine 4-phosphate transport
   Pantetheine 4-phosphate [cytoplasm] <=> Pantetheine 4-phosphate [mitochondrion]

105. L-Proline transport
   L-Proline [cytoplasm] <=> L-Proline [mitochondrion]

106. Malonyl-CoA transport
   Malonyl-CoA [cytoplasm] <=> Malonyl-CoA [mitochondrion]

107. Hexanoyl-CoA transport
   Hexanoyl-coA [cytoplasm] <=> Hexanoyl-coA [mitochondrion]

108. L-2-aminoadipate adenylate transport
   L-2-aminoadipate adenylate [cytoplasm] <=> L-2-aminoadipate adenylate [mitochondrion]

109. (2R,3S)-3-isopropylmalate transport
   (2R,3S)-3-Isopropylmalate [cytoplasm] <=> (2R,3S)-3-Isopropylmalate [mitochondrion]

110. (R)-pantoate transport
   (R)-Pantoate [cytoplasm] <=> (R)-Pantoate [mitochondrion]

111. L-tyrosine transport
   L-Tyrosine [cytoplasm] <=> L-Tyrosine [mitochondrion]

112. Glutathione transport
   Glutathione [cytoplasm] <=> Glutathione [mitochondrion]

113. L-2-aminoadipate transport
   L-2-Aminoadipate [cytoplasm] <=> L-2-Aminoadipate [mitochondrion]

114. Crotonoyl-coA transport
   Crotonoyl-CoA [cytoplasm] <=> Crotonoyl-CoA [mitochondrion]

115. iron (II) uptake (mitochondrial)
   Fe2+ [cytoplasm] => Fe2+ [mitochondrion]
   Genes: YALI0F05126g

116. iron (II) transport
   Fe2+ [mitochondrion] => Fe2+ [cytoplasm]

117. fumarate reductase, cytosolic/mitochondrial
   Fumarate [cytoplasm] + FADH2 [mitochondrion] => Succinate [cytoplasm] + FAD [mitochondrion]
   Genes: YALI0C02431g

118. succinate-fumarate transport, mitochondrial
   Succinate [cytoplasm] + Fumarate [mitochondrion] => Fumarate [cytoplasm] + Succinate [mitochondrion]
   Genes: YALI0F20262g

119. succinate transport, mitochondrial
   Orthophosphate [mitochondrion] + Succinate [cytoplasm] => Orthophosphate [cytoplasm] + Succinate [mitochondrion]

120. Isocitrate transport
   Isocitrate [cytoplasm] <=> Isocitrate [mitochondrion]

121. citrate transport, mitochondrial
   Citrate [cytoplasm] + Isocitrate [mitochondrion] <=> Isocitrate [cytoplasm] + Citrate [mitochondrion]

122. citrate transport, mitochondrial
   Citrate [cytoplasm] + (S)-Malate [mitochondrion] <=> (S)-Malate [cytoplasm] + Citrate [mitochondrion]

123. malate transport, mitochondrial
   Orthophosphate [mitochondrion] + (S)-Malate [cytoplasm] <=> Orthophosphate [cytoplasm] + (S)-Malate [mitochondrion]
   Genes: YALI0F26323g

Genes: YALI0F05126g, YALI0C07678g, YALI0C02431g, YALI0F19866g, YALI0B16522g, YALI0F20262g, YALI0D24607g, YALI0E31064g, YALI0A15125g, YALI0E23859g, YALI0B19338g, YALI0E27203g, YALI0F16896g, YALI0F26323g, YALI0C00451g, YALI0B09537g, YALI0E20713g, YALI0C16522g, YALI0D02629g, YALI0C23617g, YALI0A19558g, YALI0E18238g

Subsystem: Transport, Mitochondrial